1284686.3 (emmamglass/ProbioticsAndWomensHealth): Pyruvate metabolism
Organism: Anaerococcus lactolyticus S7-1-13
8 reactions and 13 genes.
The model file names no subsystems; reactions are grouped by the subsystem or pathway that their identifiers have in BiGG, VMH, KEGG or MetaCyc, so a group may be only a fragment of its pathway.
Gene identifiers with a prefix, such as apr:Apre_0364, appear to be sequence matches in KEGG and can belong to other species.

1. (R)-S-Lactoylglutathione methylglyoxal-lyase (isomerizing), EC 4.4.1.5
   (R)-S-Lactoylglutathione <=> GSH + 2-Oxopropanal  (cytosol)
   Genes: apr:Apre_0364

2. Glyoxalase Ii, EC 3.1.2.6
   H2O + (R)-S-Lactoylglutathione <=> GSH + H+ + D-Lactate  (cytosol)
   Genes: gsn:YC6258_03385 or lhg:JMUB5056_0681 or pmic:NW74_01690 or seqo:SE1039_24550 or apr:Apre_0912

3. Lactate Racemase, EC 5.1.2.1
   L-Lactate <=> D-Lactate  (cytosol)
   Genes: clo:HMPREF0868_1179 or olo:ADJ70_04050

4. 'malic' enzyme, EC 1.1.1.38, 1.1.1.39
   L-Malate + NAD <=> NADH + CO2 + Pyruvate  (cytosol)
   Genes: apr:Apre_0229

5. NTP:pyruvate O2-phosphotransferase, EC 2.7.1.40
   NTP + Pyruvate <=> NDP + Phosphoenolpyruvate + H+  (cytosol)
   Genes: apr:Apre_0677

6. Ppdk, EC 2.7.9.1
   ATP + Phosphate + Pyruvate => PPi + AMP + Phosphoenolpyruvate + 2 H+  (cytosol)
   Genes: apr:Apre_1243

7. Pyruvate Formate Lyase, EC 2.3.1.54
   CoA + Pyruvate <=> Acetyl-CoA + Formate  (cytosol)
   Genes: csq:CSCA_5134

8. Acylphosphatase, EC 3.6.1.7
   H2O + Acetylphosphate => Phosphate + Acetate + H+  (cytosol)
   Genes: apr:Apre_0986

Genes: apr:Apre_0364, apr:Apre_0677, clo:HMPREF0868_1179, olo:ADJ70_04050, apr:Apre_0229, gsn:YC6258_03385, lhg:JMUB5056_0681, pmic:NW74_01690, seqo:SE1039_24550, apr:Apre_0912, apr:Apre_0986, apr:Apre_1243, csq:CSCA_5134